Tyrosine metabolism in Leuconostoc mesenteroides subsp. mesenteroides (strain ATCC 8293 / NCDO 523)
Subsystem of Path2Models BMID000000141913, a genome-scale metabolic model of Leuconostoc mesenteroides subsp. mesenteroides (strain ATCC 8293 / NCDO 523). It holds 7 reactions and 7 genes.
The model assigns no subsystems; reactions are grouped by the KEGG pathway of their KEGG reaction, so a group may be only a fragment of its pathway. Arrows are two-way because the pipeline did not curate directions.

1. Succinate-semialdehyde:NADP+ oxidoreductase, EC 1.2.1.16, 1.2.1.79
   2 H(+) + succinate(2-) + NADPH <-> 4-oxobutanoate + H2O + NADP(+)  (intracellular)
   Genes: LEUM_RS02380 or LEUM_RS05320
   KEGG R00714

2. Succinate-semialdehyde:NAD+ oxidoreductase, EC 1.2.1.16, 1.2.1.24
   2 H(+) + NADH(2-) + succinate(2-) <-> 4-oxobutanoate + H2O + NAD(+)  (intracellular)
   Genes: LEUM_RS02380 or LEUM_RS05320
   KEGG R00713

3. 3,4-dihydroxyphenylethyleneglycol:NAD+ oxidoreductase, EC 1.1.1.1
   3,4-dihydroxyphenylethyleneglycol + NAD(+) <-> H(+) + NADH(2-) + 3,4-dihydroxymandelaldehyde  (intracellular)
   Genes: adhE or adhP
   KEGG R04880

4. L-tyrosine:2-oxoglutarate aminotransferase, EC 2.6.1.1, 2.6.1.5, 2.6.1.57, 2.6.1.9
   2-oxoglutarate + L-tyrosine zwitterion <-> 3-(4-hydroxyphenyl)pyruvate + L-glutamate  (intracellular)
   Genes: hisC
   KEGG R00734

5. L-Tyrosine:oxygen oxidoreductase (deaminating), EC 1.4.3.2
   H(+) + H2O + dioxygen + L-tyrosine zwitterion <-> H(+) + NH4(+) + 3-(4-hydroxyphenyl)pyruvate + hydrogen peroxide  (intracellular)
   Genes: hisC
   KEGG R00729

6. L-tyrosine:pyruvate aminotransferase, EC 2.6.1.58
   pyruvate + L-tyrosine zwitterion <-> 3-(4-hydroxyphenyl)pyruvate + L-alanine zwitterion  (intracellular)
   Genes: hisC
   KEGG R09254

7. R03943, EC 2.1.1.-
   H(+) + S-adenosyl-L-homocysteine + Hordenine <-> S-adenosyl-L-methionine + N-methyltyraminium  (intracellular)
   Genes: rlmD or LEUM_RS08455
   KEGG R03943

Genes: LEUM_RS02380, LEUM_RS05320, adhE, adhP, hisC, rlmD, LEUM_RS08455